Biosynthesis of amino acids - Halobacterium salinarum R1
KEGG pathway hsl01230
Organism: Halobacterium salinarum R1 (Prokaryotes > Archaea > Methanobacteriota > Halobacterium)
The steps and any description are KEGG's general ones. This genome's genes are matched to them by orthology.
Class: Pathway map

This map presents a modular architecture of the biosynthesis pathways of twenty amino acids, which may be viewed as consisting of the core part and its extensions. The core part is the KEGG module for conversion of three-carbon compounds from glyceraldehyde-3P to pyruvate, together with the pathways around serine and glycine. This KEGG module is the most conserved one in the KEGG MODULE database and is found in almost all the completely sequenced genomes. The extensions are the pathways containing the reaction modules RM001, RM033, RM032, and RM002 for biosynthesis of branched-chain amino acids (left) and basic amino acids (bottom), and the pathways for biosynthesis of histidine and aromatic amino acids (top right). It is interesting to note that the so-called essential amino acids that cannot be synthesized in human and other organisms generally appear in these extensions. Furthermore, the bottom extension of basic amino acids appears to be most divergent containing multiple pathways for lysine biosynthesis and multiple gene sets for arginine biosynthesis.

[Glycolysis, core module involving three-carbon compounds (module M00002, complete in this genome)]
(1) Glycerone phosphate <=> D-Glyceraldehyde 3-phosphate. D-Glyceraldehyde 3-phosphate <=> Glycerone phosphate (R01015, EC 5.3.1.1). Catalysed by triosephosphate isomerase (TIM): tpiA (OE_2500R).
(2) D-Glyceraldehyde 3-phosphate <=> 3-Phospho-D-glyceroyl phosphate. D-Glyceraldehyde 3-phosphate + Orthophosphate + NAD+ <=> 3-Phospho-D-glyceroyl phosphate + NADH + H+ (R01061, EC 1.2.1.59). Catalysed by glyceraldehyde-3-phosphate dehydrogenase (NAD(P)+) (phosphorylating): gap (OE_1154F). Alternatively: D-Glyceraldehyde 3-phosphate + Orthophosphate + NADP+ <=> 3-Phospho-D-glyceroyl phosphate + NADPH + H+ (R01063, EC 1.2.1.59). Catalysed by glyceraldehyde-3-phosphate dehydrogenase (NAD(P)+) (phosphorylating): gap.
(3) 3-Phospho-D-glyceroyl phosphate <=> 3-Phospho-D-glycerate. ATP + 3-Phospho-D-glycerate <=> ADP + 3-Phospho-D-glyceroyl phosphate (R01512, EC 2.7.2.3). Catalysed by phosphoglycerate kinase: pgk (OE_2745R).
(4) 3-Phospho-D-glycerate <=> 2-Phospho-D-glycerate. 2-Phospho-D-glycerate <=> 3-Phospho-D-glycerate (R01518, EC 5.4.2.12). Catalysed by 2,3-bisphosphoglycerate-independent phosphoglycerate mutase: gpmI (OE_3653R).
(5) 2-Phospho-D-glycerate <=> Phosphoenolpyruvate. 2-Phospho-D-glycerate <=> Phosphoenolpyruvate + H2O (R00658, EC 4.2.1.11). Catalysed by enolase 1/2/3: eno (OE_2640F).
(6) Phosphoenolpyruvate => Pyruvate. ATP + Pyruvate <=> ADP + Phosphoenolpyruvate (R00200, EC 2.7.1.40). Catalysed by pyruvate kinase: pykA (OE_1495R).

[Tryptophan biosynthesis, chorismate => tryptophan (module M00023, complete in this genome)]
(1) Chorismate => Anthranilate. Chorismate + Ammonia <=> Anthranilate + Pyruvate + H2O (R00985, EC 4.1.3.27). Catalysed by anthranilate synthase component I: pabB (OE_1568F), trpE1 (OE_3332R); anthranilate synthase component II: trpG1 (OE_3331R). Alternatively: Chorismate + L-Glutamine <=> Anthranilate + Pyruvate + L-Glutamate (R00986, EC 4.1.3.27). Catalysed by anthranilate synthase component I: pabB, trpE1; anthranilate synthase component II: trpG1.
(2) Anthranilate => N-(5-Phospho-D-ribosyl)anthranilate. N-(5-Phospho-D-ribosyl)anthranilate + Diphosphate <=> Anthranilate + 5-Phospho-alpha-D-ribose 1-diphosphate (R01073, EC 2.4.2.18). Catalysed by anthranilate phosphoribosyltransferase: trpD1 (OE_3334R), trpD2 (OE_3691F).
(3) N-(5-Phospho-D-ribosyl)anthranilate <=> 1-(2-Carboxyphenylamino)-1-deoxy-D-ribulose 5-phosphate (R03509, EC 5.3.1.24). Catalysed by phosphoribosylanthranilate isomerase: trpF (OE_3333R).
(4) 1-(2-Carboxyphenylamino)-1-deoxy-D-ribulose 5-phosphate => Indoleglycerol phosphate. 1-(2-Carboxyphenylamino)-1-deoxy-D-ribulose 5-phosphate <=> Indoleglycerol phosphate + CO2 + H2O (R03508, EC 4.1.1.48). Catalysed by indole-3-glycerol phosphate synthase: trpC (OE_1469F).
(5) Indoleglycerol phosphate => L-Tryptophan. L-Serine + Indoleglycerol phosphate <=> L-Tryptophan + D-Glyceraldehyde 3-phosphate + H2O (R02722, EC 4.2.1.20). Catalysed by tryptophan synthase alpha chain: trpA (OE_1471F); tryptophan synthase beta chain: trpB (OE_1470F).

[Threonine biosynthesis, aspartate => homoserine => threonine (module M00018, complete in this genome)]
(1) L-Aspartate => 4-Phospho-L-aspartate. ATP + L-Aspartate <=> ADP + 4-Phospho-L-aspartate (R00480, EC 2.7.2.4). Catalysed by aspartate kinase: lysC (OE_4333R).
(2) 4-Phospho-L-aspartate => L-Aspartate 4-semialdehyde. L-Aspartate 4-semialdehyde + Orthophosphate + NADP+ <=> 4-Phospho-L-aspartate + NADPH + H+ (R02291, EC 1.2.1.11). Catalysed by aspartate-semialdehyde dehydrogenase: asd (OE_3063F).
(3) L-Aspartate 4-semialdehyde => L-Homoserine. L-Homoserine + NAD+ <=> L-Aspartate 4-semialdehyde + NADH + H+ (R01773, EC 1.1.1.3). Catalysed by homoserine dehydrogenase: hom (OE_4722R). Alternatively: L-Homoserine + NADP+ <=> L-Aspartate 4-semialdehyde + NADPH + H+ (R01775, EC 1.1.1.3). Catalysed by homoserine dehydrogenase: hom.
(4) L-Homoserine => O-Phospho-L-homoserine. ATP + L-Homoserine <=> ADP + O-Phospho-L-homoserine (R01771, EC 2.7.1.39). Catalysed by homoserine kinase: thrB (OE_3531R).
(5) O-Phospho-L-homoserine => L-Threonine. O-Phospho-L-homoserine + H2O <=> L-Threonine + Orthophosphate (R01466, EC 4.2.3.1). Catalysed by threonine synthase: thrC2 (OE_1807R), thrC3 (OE_3941F), thrC1 (OE_4412R).

[Citrate cycle, first carbon oxidation, oxaloacetate => 2-oxoglutarate (module M00010, complete in this genome)]
(1) Oxaloacetate + Acetyl-CoA => Citrate. Citrate + CoA <=> Acetyl-CoA + H2O + Oxaloacetate (R00351, EC 2.3.3.5). Catalysed by 2-methylcitrate synthase: citZ (OE_3934R).
(2) Citrate => Isocitrate. Citrate <=> cis-Aconitate + H2O (R01325, EC 4.2.1.3). Catalysed by aconitate hydratase: citB (OE_4613F). Then: Isocitrate <=> cis-Aconitate + H2O (R01900, EC 4.2.1.3). Catalysed by aconitate hydratase: citB. Alternatively: Citrate <=> Isocitrate (R01324, EC 4.2.1.3). Catalysed by aconitate hydratase: citB.
(3) Isocitrate => 2-Oxoglutarate. Isocitrate + NADP+ <=> Oxalosuccinate + NADPH + H+ (R01899, EC 1.1.1.42). Catalysed by isocitrate dehydrogenase: icd (OE_3634F). Then: Oxalosuccinate <=> 2-Oxoglutarate + CO2 (R00268, EC 1.1.1.42). Catalysed by isocitrate dehydrogenase: icd. Alternatively: Isocitrate + NADP+ <=> 2-Oxoglutarate + CO2 + NADPH + H+ (R00267, EC 1.1.1.42). Catalysed by isocitrate dehydrogenase: icd.

[Arginine biosynthesis, ornithine => arginine (module M00844, complete in this genome)]
(1) Carbamoyl phosphate + L-Ornithine => L-Citrulline. Carbamoyl phosphate + L-Ornithine <=> Orthophosphate + L-Citrulline (R01398, EC 2.1.3.3). Catalysed by ornithine carbamoyltransferase: arcB (OE_5205R).
(2) L-Citrulline + L-Aspartate => N-(L-Arginino)succinate. ATP + L-Citrulline + L-Aspartate <=> AMP + Diphosphate + N-(L-Arginino)succinate (R01954, EC 6.3.4.5). Catalysed by argininosuccinate synthase: argG (OE_4420R).
(3) N-(L-Arginino)succinate => L-Arginine + Fumarate. N-(L-Arginino)succinate <=> Fumarate + L-Arginine (R01086, EC 4.3.2.1). Catalysed by argininosuccinate lyase: argH (OE_4419R).

[Cysteine biosynthesis, serine => cysteine (module M00021, complete in this genome)]
(1) L-Serine => O-Acetyl-L-serine. L-Serine + Acetyl-CoA <=> O-Acetyl-L-serine + CoA (R00586, EC 2.3.1.30). Catalysed by serine O-acetyltransferase: cysE (OE_3122F).
(2) O-Acetyl-L-serine + Hydrogen sulfide => L-Cysteine. O-Acetyl-L-serine + Hydrogen sulfide <=> L-Cysteine + Acetate (R00897, EC 2.5.1.47). Catalysed by cysteine synthase: cysK1 (OE_1916F), cysK2 (OE_2860R).

[Histidine biosynthesis, PRPP => histidine (module M00026, partly present)]
(1) 5-Phospho-alpha-D-ribose 1-diphosphate => 1-(5-Phospho-D-ribosyl)-ATP. 1-(5-Phospho-D-ribosyl)-ATP + Diphosphate <=> ATP + 5-Phospho-alpha-D-ribose 1-diphosphate (R01071, EC 2.4.2.17). Catalysed by ATP phosphoribosyltransferase: hisG (OE_4152R).
(2) 1-(5-Phospho-D-ribosyl)-ATP => Phosphoribosyl-AMP. 1-(5-Phospho-D-ribosyl)-ATP + H2O <=> Phosphoribosyl-AMP + Diphosphate (R04035, EC 3.6.1.31). Catalysed by phosphoribosyl-ATP pyrophosphohydrolase: hisE (OE_4641R).
(3) Phosphoribosyl-AMP => 5-(5-Phospho-D-ribosylaminoformimino)-1-(5-phosphoribosyl)-imidazole-4-carboxamide. Phosphoribosyl-AMP + H2O <=> 5-(5-Phospho-D-ribosylaminoformimino)-1-(5-phosphoribosyl)-imidazole-4-carboxamide (R04037, EC 3.5.4.19). Catalysed by phosphoribosyl-AMP cyclohydrolase: hisI (OE_4199R).
(4) 5-(5-Phospho-D-ribosylaminoformimino)-1-(5-phosphoribosyl)-imidazole-4-carboxamide <=> N-(5'-Phospho-D-1'-ribulosylformimino)-5-amino-1-(5''-phospho-D-ribosyl)-4-imidazolecarboxamide (R04640, EC 5.3.1.16). Catalysed by phosphoribosylformimino-5-aminoimidazole carboxamide ribotide isomerase: hisA (OE_4218F).
(5) N-(5'-Phospho-D-1'-ribulosylformimino)-5-amino-1-(5''-phospho-D-ribosyl)-4-imidazolecarboxamide => D-erythro-1-(Imidazol-4-yl)glycerol 3-phosphate. N-(5'-Phospho-D-1'-ribulosylformimino)-5-amino-1-(5''-phospho-D-ribosyl)-4-imidazolecarboxamide + L-Glutamine <=> D-erythro-1-(Imidazol-4-yl)glycerol 3-phosphate + 1-(5'-Phosphoribosyl)-5-amino-4-imidazolecarboxamide + L-Glutamate (R04558, EC 4.3.2.10). Catalysed by imidazole glycerol-phosphate synthase subunit HisF: hisF (OE_2268R); imidazole glycerol-phosphate synthase subunit HisH: hisH (OE_3913F).
(6) D-erythro-1-(Imidazol-4-yl)glycerol 3-phosphate => 3-(Imidazol-4-yl)-2-oxopropyl phosphate. D-erythro-1-(Imidazol-4-yl)glycerol 3-phosphate <=> 3-(Imidazol-4-yl)-2-oxopropyl phosphate + H2O (R03457, EC 4.2.1.19). Catalysed by imidazoleglycerol-phosphate dehydratase: hisB (OE_4220F).
(7) 3-(Imidazol-4-yl)-2-oxopropyl phosphate => L-Histidinol phosphate. L-Histidinol phosphate + 2-Oxoglutarate <=> 3-(Imidazol-4-yl)-2-oxopropyl phosphate + L-Glutamate (R03243, EC 2.6.1.9). Catalysed by histidinol-phosphate aminotransferase: hisC (OE_2507R).
(8) L-Histidinol phosphate => L-Histidinol. Reaction R03013. No gene is listed for this step.
(9) L-Histidinol => L-Histidinal. L-Histidinol + NAD+ <=> L-Histidinal + NADH + H+ (R03012, EC 1.1.1.23). Catalysed by histidinol dehydrogenase: hisD (OE_3071F).
(10) L-Histidinal => L-Histidine. L-Histidinal + H2O + NAD+ <=> L-Histidine + NADH + H+ (R01163, EC 1.1.1.23). Catalysed by histidinol dehydrogenase: hisD.

[Methionine biosynthesis, aspartate => homoserine => methionine (module M00017, partly present)]
(1) L-Aspartate => 4-Phospho-L-aspartate. Reaction R00480 (lysC), as in step 1 of module M00018.
(2) 4-Phospho-L-aspartate => L-Aspartate 4-semialdehyde. Reaction R02291 (asd), as in step 2 of module M00018.
(3) L-Aspartate 4-semialdehyde => L-Homoserine. Reaction R01773 (hom), as in step 3 of module M00018. Alternatively: Reaction R01775 (hom), as in step 3 of module M00018.
(4) L-Homoserine => O-Succinyl-L-homoserine. Succinyl-CoA + L-Homoserine <=> CoA + O-Succinyl-L-homoserine (R01777, EC 2.3.1.46). Catalysed by homoserine O-acetyltransferase/O-succinyltransferase: metX (OE_4397F).
(5) O-Succinyl-L-homoserine => L-Cystathionine. Reaction R03260. No gene is listed for this step.
(6) From the product of step 3: L-Homoserine => O-Phospho-L-homoserine. Reaction R01771 (thrB), as in step 4 of module M00018.
(7) O-Phospho-L-homoserine => L-Cystathionine. Reaction R13363. No gene is listed for this step.
(8) L-Cystathionine => L-Homocysteine. Reaction R01286. No gene is listed for this step.
(9) L-Homocysteine => L-Methionine. 5-Methyltetrahydropteroyltri-L-glutamate + L-Homocysteine <=> Tetrahydropteroyltri-L-glutamate + L-Methionine (R04405, EC 2.1.1.14). Catalysed by 5-methyltetrahydropteroyltriglutamate--homocysteine methyltransferase: metE (OE_2668R).

[Shikimate pathway, phosphoenolpyruvate + erythrose-4P => chorismate (module M00022, partly present)]
(1) Phosphoenolpyruvate + D-Erythrose 4-phosphate => 2-Dehydro-3-deoxy-D-arabino-heptonate 7-phosphate. Reaction R01826. No gene is listed for this step.
(2) 2-Dehydro-3-deoxy-D-arabino-heptonate 7-phosphate => 3-Dehydroquinate. Reaction R03083. No gene is listed for this step.
(3) 3-Dehydroquinate => 3-Dehydroshikimate. 3-Dehydroquinate <=> 3-Dehydroshikimate + H2O (R03084, EC 4.2.1.10). Catalysed by 3-dehydroquinate dehydratase I: aroD (OE_1477R).
(4) 3-Dehydroshikimate => Shikimate. Shikimate + NADP+ <=> 3-Dehydroshikimate + NADPH + H+ (R02413, EC 1.1.1.25). Catalysed by shikimate dehydrogenase: aroE (OE_1565F).
(5) Shikimate => Shikimate 3-phosphate. ATP + Shikimate <=> ADP + Shikimate 3-phosphate (R02412, EC 2.7.1.71). Catalysed by shikimate kinase: aroK (OE_2785R).
(6) Shikimate 3-phosphate => 5-O-(1-Carboxyvinyl)-3-phosphoshikimate. Phosphoenolpyruvate + Shikimate 3-phosphate <=> Orthophosphate + 5-O-(1-Carboxyvinyl)-3-phosphoshikimate (R03460, EC 2.5.1.19). Catalysed by 3-phosphoshikimate 1-carboxyvinyltransferase: aroA (OE_2762R).
(7) 5-O-(1-Carboxyvinyl)-3-phosphoshikimate => Chorismate. 5-O-(1-Carboxyvinyl)-3-phosphoshikimate <=> Chorismate + Orthophosphate (R01714, EC 4.2.3.5). Catalysed by chorismate synthase: aroC (OE_2761R).

[Phenylalanine biosynthesis, chorismate => phenylpyruvate => phenylalanine (module M00024, partly present)]
(1) Chorismate <=> Prephenate (R01715, EC 5.4.99.5). Catalysed by chorismate mutase: aroQ (OE_2784R).
(2) Prephenate => Phenylpyruvate. Prephenate <=> Phenylpyruvate + H2O + CO2 (R01373, EC 4.2.1.51). Catalysed by prephenate dehydratase: pheA (OE_4117F).
(3) Phenylpyruvate => L-Phenylalanine. L-Phenylalanine + 2-Oxoglutarate <=> Phenylpyruvate + L-Glutamate (R00694, EC 2.6.1.1, 2.6.1.9). Catalysed by aspartate aminotransferase: aspC1 (OE_1755F), aspC2 (OE_1944R); histidinol-phosphate aminotransferase: hisC.

[Tyrosine biosynthesis, chorismate => HPP => tyrosine (module M00025, partly present)]
(1) Chorismate => Prephenate. Reaction R01715 (aroQ), as in step 1 of module M00024.
(2) Prephenate => 3-(4-Hydroxyphenyl)pyruvate. Prephenate + NAD+ <=> 3-(4-Hydroxyphenyl)pyruvate + CO2 + NADH + H+ (R01728, EC 1.3.1.12). Catalysed by prephenate dehydrogenase: tyrA (OE_2770F).
(3) 3-(4-Hydroxyphenyl)pyruvate => L-Tyrosine. L-Tyrosine + 2-Oxoglutarate <=> 3-(4-Hydroxyphenyl)pyruvate + L-Glutamate (R00734, EC 2.6.1.1, 2.6.1.9). Catalysed by aspartate aminotransferase: aspC1, aspC2; histidinol-phosphate aminotransferase: hisC.

[Serine biosynthesis, glycerate-3P => serine (module M00020, partly present)]
(1) 3-Phospho-D-glycerate <=> 3-Phosphonooxypyruvate. 3-Phospho-D-glycerate + NAD+ <=> 3-Phosphonooxypyruvate + NADH + H+ (R01513, EC 1.1.1.95). Catalysed by D-3-phosphoglycerate dehydrogenase / 2-oxoglutarate reductase: serA1 (OE_4408F).
(2) 3-Phosphonooxypyruvate <=> O-Phospho-L-serine. Reaction R04173. No gene is listed for this step.
(3) O-Phospho-L-serine => L-Serine. O-Phospho-L-serine + H2O <=> L-Serine + Orthophosphate (R00582, EC 3.1.3.3). Catalysed by phosphoserine phosphatase: serB (OE_4405R).

[Further reactions]
3-Methyl-2-oxobutanoic acid <=> L-Valine. L-Valine + 2-Oxoglutarate <=> 3-Methyl-2-oxobutanoic acid + L-Glutamate (R01214, EC 2.6.1.42). Catalysed by branched-chain amino acid aminotransferase: pabC (OE_1574F), ilvE2 (OE_3959R).
(S)-3-Methyl-2-oxopentanoic acid <=> L-Isoleucine. L-Isoleucine + 2-Oxoglutarate <=> (S)-3-Methyl-2-oxopentanoic acid + L-Glutamate (R02199, EC 2.6.1.42). Catalysed by branched-chain amino acid aminotransferase: pabC, ilvE2.
L-Threonine => 2-Oxobutanoate. L-Threonine <=> 2-Oxobutanoate + Ammonia (R00996, EC 4.3.1.19). Catalysed by threonine dehydratase: ilvA (OE_3931R).
L-Methionine => S-Adenosyl-L-methionine. Orthophosphate + Diphosphate + S-Adenosyl-L-methionine <=> ATP + L-Methionine + H2O (R00177, EC 2.5.1.6). Catalysed by S-adenosylmethionine synthetase: mat (OE_2857F).
L-Homocysteine => L-Cystathionine. O-Acetyl-L-serine + L-Homocysteine <=> L-Cystathionine + Acetate (R10305, EC 2.5.1.134). Catalysed by cystathionine beta-synthase (O-acetyl-L-serine): cysK1.
L-Cystathionine => L-Cysteine. L-Cystathionine + H2O <=> L-Cysteine + Ammonia + 2-Oxobutanoate (R01001, EC 4.4.1.1). Catalysed by cystathionine gamma-lyase: metB2 (OE_2173F), metB1 (OE_2681F).
D-Ribulose 5-phosphate <=> D-Ribose 5-phosphate. D-Ribose 5-phosphate <=> D-Ribulose 5-phosphate (R01056, EC 5.3.1.6). Catalysed by ribose 5-phosphate isomerase A: rpiA (OE_4185F).
D-Fructose 1,6-bisphosphate <=> D-Glyceraldehyde 3-phosphate. D-Fructose 1,6-bisphosphate <=> Glycerone phosphate + D-Glyceraldehyde 3-phosphate (R01068, EC 4.1.2.13). Catalysed by fructose-bisphosphate aldolase, class I: fba1 (OE_2019F); fructose-bisphosphate aldolase / 2-amino-3,7-dideoxy-D-threo-hept-6-ulosonate synthase: fba2 (OE_1472F).
L-Arogenate => L-Phenylalanine. L-Arogenate <=> L-Phenylalanine + H2O + CO2 (R00691, EC 4.2.1.51). Catalysed by prephenate dehydratase: pheA.
D-Ribose 5-phosphate => 5-Phospho-alpha-D-ribose 1-diphosphate. ATP + D-Ribose 5-phosphate <=> AMP + 5-Phospho-alpha-D-ribose 1-diphosphate (R01049, EC 2.7.6.1). Catalysed by ribose-phosphate pyrophosphokinase: prsA (OE_4085R).
L-Aspartate 4-semialdehyde => L-2,4-Diaminobutanoate. L-Glutamate + L-Aspartate 4-semialdehyde <=> 2-Oxoglutarate + L-2,4-Diaminobutanoate (R06977, EC 2.6.1.76). Catalysed by diaminobutyrate-2-oxoglutarate transaminase: dat (OE_5094F).
L-Aspartate <=> Oxaloacetate. L-Aspartate + 2-Oxoglutarate <=> Oxaloacetate + L-Glutamate (R00355, EC 2.6.1.1). Catalysed by aspartate aminotransferase: aspC1, aspC2.
L-Aspartate => L-Asparagine. ATP + L-Aspartate + L-Glutamine + H2O <=> AMP + Diphosphate + L-Asparagine + L-Glutamate (R00578, EC 6.3.5.4). Catalysed by asparagine synthase (glutamine-hydrolysing): asnB (OE_2278F).
L-Glutamate => L-Glutamine. ATP + L-Glutamate + Ammonia <=> ADP + Orthophosphate + L-Glutamine (R00253, EC 6.3.1.2). Catalysed by glutamine synthetase: glnA (OE_3922R).
L-Threonine <=> Glycine. L-Threonine <=> Glycine + Acetaldehyde (R00751, EC 4.1.2.48). Catalysed by threonine aldolase: ltaE (OE_4436R).
Glycine <=> L-Serine. 5,10-Methylenetetrahydrofolate + Glycine + H2O <=> Tetrahydrofolate + L-Serine (R00945, EC 2.1.2.1). Catalysed by glycine hydroxymethyltransferase: glyA (OE_3036F).
L-Serine => Pyruvate. L-Serine <=> Pyruvate + Ammonia (R00220, EC 4.3.1.19). Catalysed by threonine dehydratase: ilvA.
O-Phospho-L-serine => L-Cysteine. O-Phospho-L-serine + Hydrogen sulfide <=> L-Cysteine + Orthophosphate (R07274, EC 2.5.1.47). Catalysed by cysteine synthase: cysK1, cysK2.
L-Histidinol => L-Histidine. L-Histidinol + 2 NAD+ + H2O <=> L-Histidine + 2 NADH + 2 H+ (R01158, EC 1.1.1.23). Catalysed by histidinol dehydrogenase: hisD.
L-Leucine <=> 4-Methyl-2-oxopentanoate. L-Leucine + 2-Oxoglutarate <=> 4-Methyl-2-oxopentanoate + L-Glutamate (R01090, EC 2.6.1.42). Catalysed by branched-chain amino acid aminotransferase: pabC, ilvE2.

[Modules complete in this genome]
Cysteine biosynthesis, serine => cysteine (M00021)
Tryptophan biosynthesis, chorismate => tryptophan (M00023)
Citrate cycle, first carbon oxidation, oxaloacetate => 2-oxoglutarate (M00010)
Glycolysis, core module involving three-carbon compounds (M00002)
PRPP biosynthesis, ribose-5P => PRPP (M00005)
Threonine biosynthesis, aspartate => homoserine => threonine (M00018)
Arginine biosynthesis, ornithine => arginine (M00844)
